One subsystem of KBase model GCF_000227685.2, a genome-scale metabolic model of Thioalkalivibrio paradoxus ARh 1: 27 reactions and 22 genes.
The model file names no subsystems; reactions are grouped by the subsystem or pathway that their identifiers have in BiGG, VMH, KEGG or MetaCyc, so a group may be only a fragment of its pathway.

1. Uroporphyrinogen I carboxy-lyase, EC 4.1.1.37
   4 H+ + UroporphyrinogenI <=> 4 CO2 + CoproporphyrinogenI  (cytosol)
   Genes: THITH_RS14460

2. ATP:cob(I)yrinic acid-a,c-diamide Cobeta-adenosyltransferase, EC 2.5.1.17
   ATP + H+ + Cob(I)yrinate diamide <=> Triphosphate + Adenosyl cobyrinate diamide  (cytosol)
   Genes: THITH_RS14540

3. ATP:cobinamide Cobeta-adenosyltransferase, EC 2.5.1.17
   ATP + H+ + Cobinamide <=> Triphosphate + Adenosyl cobinamide  (cytosol)
   Genes: THITH_RS14540

4. Adenosyl cobinamide kinase, EC 2.7.1.156
   ATP + Adenosyl cobinamide <=> ADP + H+ + Adenosyl cobinamide phosphate  (cytosol)
   Genes: THITH_RS14520

5. adenosylcobyric acid:(R)-1-aminopropan-2-yl phosphate ligase, EC 6.3.1.10
   ATP + (R)-1-Aminopropan-2-yl phosphate + Adenosylcobyric acid <=> ADP + Phosphate + H+ + Adenosyl cobinamide phosphate  (cytosol)
   Genes: THITH_RS14535

6. Adenosyl cobinamide phosphate guanyltransferase, EC 2.7.7.62
   GTP + Adenosyl cobinamide phosphate <=> PPi + H+ + Adenosylcobinamide-GDP  (cytosol)
   Genes: THITH_RS14520

7. Adenosylcobalamin 5'-phosphate synthase, EC 2.7.8.26
   alpha-Ribazole + Adenosylcobinamide-GDP <=> H+ + GMP + Calomide  (cytosol)
   Genes: THITH_RS14505

8. rxn04413, EC 2.7.1.156
   GTP + Adenosyl cobinamide <=> GDP + H+ + Adenosyl cobinamide phosphate  (cytosol)
   Genes: THITH_RS14520

9. adenosylcobyric acid:(R)-1-aminopropan-2-ol ligase (ADP-forming), EC 6.3.1.10
   ATP + 1-Aminopropan-2-ol + Adenosylcobyric acid <=> ADP + Phosphate + H+ + Adenosyl cobinamide  (cytosol)
   Genes: THITH_RS14535

10. adenosylcobyric acid synthase (glutamine-hydrolysing), EC 6.3.5.10
   4 H2O + 4 ATP + 4 L-Glutamine + Adenosyl cobyrinate diamide <=> 4 ADP + 4 Phosphate + 4 L-Glutamate + 4 H+ + Adenosylcobyric acid  (cytosol)
   Genes: THITH_RS14525

11. L-Glutamate:tRNA(Glu) ligase (AMP-forming), EC 6.1.1.17, 6.1.1.24
   ATP + L-Glutamate + tRNA-Glu => PPi + AMP + H+ + L-Glutamyl-tRNA-Glu  (cytosol)
   Genes: THITH_RS07370

12. L-glutamate-semialdehyde: NADP+ oxidoreductase(L-glutamyl-tRNA(Glu)-forming), EC 1.2.1.70
   NADPH + H+ + L-Glutamyl-tRNA-Glu <=> NADP + L-Glutamate1-semialdehyde + tRNA-Glu  (cytosol)
   Genes: THITH_RS14350

13. (S)-4-Amino-5-oxopentanoate 4,5-aminomutase, EC 5.4.3.8
   5-Aminolevulinate <=> L-Glutamate1-semialdehyde  (cytosol)
   Genes: THITH_RS02435

14. 5-aminolevulinate hydro-lyase (adding 5-aminolevulinate and cyclizing; porphobilinogen-forming), EC 4.2.1.24
   2 5-Aminolevulinate => 2 H2O + H+ + Porphobilinogen  (cytosol)
   Genes: THITH_RS15150

15. porphobilinogen:(4-[2-carboxyethyl]-3-[carboxymethyl]pyrrol-2-yl)methyltransferase (hydrolysing), EC 2.5.1.61, 4.3.1.8
   H2O + 4 Porphobilinogen => 4 NH3 + Hydroxymethylbilane  (cytosol)
   Genes: THITH_RS00070

16. Hydroxymethylbilane hydro-lyase(cyclizing), EC 4.2.1.75
   Hydroxymethylbilane <=> H2O + UroporphyrinogenIII  (cytosol)
   Genes: THITH_RS00065

17. Uroporphyrinogen-III carboxy-lyase, EC 4.1.1.37
   4 H+ + UroporphyrinogenIII <=> 4 CO2 + CoproporphyrinogenIII  (cytosol)
   Genes: THITH_RS14460

18. coproporphyrinogen-III:S-adenosyl-L-methionine oxidoreductase(decarboxylating), EC 1.3.98.3, 1.3.99.22
   2 S-Adenosyl-L-methionine + CoproporphyrinogenIII <=> 2 CO2 + 2 L-Methionine + ProtoporphyrinogenIX + 2 5'-Deoxyadenosine  (cytosol)
   Genes: THITH_RS06195

19. Coproporphyrinogen:oxygen oxidoreductase(decarboxylating), EC 1.3.3.3
   O2 + 2 H+ + CoproporphyrinogenIII <=> 2 H2O + 2 CO2 + ProtoporphyrinogenIX  (cytosol)
   Genes: THITH_RS15145 and THITH_RS05800

20. Protoporphyrinogen-IX:oxygen oxidoreductase, EC 1.3.3.4
   3 O2 + 2 ProtoporphyrinogenIX <=> 6 H2O + 2 Protoporphyrin  (cytosol)
   Genes: THITH_RS00580

21. protoheme ferro-lyase (protoporphyrin-forming), EC 4.99.1.1
   Protoporphyrin + Fe2+ <=> Heme + 2 H+  (cytosol)
   Genes: THITH_RS01940

22. L-threonine-O-3-phosphate carboxy-lyase, EC 4.1.1.81
   H+ + L-Threonine phosphate => CO2 + (R)-1-Aminopropan-2-yl phosphate  (cytosol)
   Genes: THITH_RS14530

23. Nicotinate-nucleotide:dimethylbenzimidazole phospho-D-ribosyltransferase, EC 2.4.2.21
   Nicotinate ribonucleotide + Dimethylbenzimidazole <=> H+ + Niacin + alpha-Ribazole 5'-phosphate  (cytosol)
   Genes: THITH_RS14515

24. alpha-ribazole 5-phosphate phosphatase, EC 3.1.3.73
   H2O + alpha-Ribazole 5'-phosphate => Phosphate + alpha-Ribazole  (cytosol)
   Genes: THITH_RS14510 and THITH_RS14890

25. S-Adenosyl-L-methionine:uroporphyrin-III C-methyltransferase, EC 4.99.1.4
   2 H+ + Siroheme <=> Sirohydrochlorin + Fe2+  (cytosol)
   Genes: THITH_RS03920

26. Fe(II):oxygen oxidoreductase, EC 1.16.3.1
   2 H2O + 4 fe3 => O2 + 4 H+ + 4 Fe2+  (cytosol)

27. S-Adenosyl-L-methionine:uroporphyrin-III C-methyltransferase, EC 1.3.1.76
   NAD + Precorrin 2 => NADH + 2 H+ + Sirohydrochlorin  (cytosol)

Subsystem: Porphyrin and chlorophyll metabolism